2702.491 (emmamglass/bacterialvaginosis_interactions): D-Glutamine and D-glutamate metabolism
Organism: Gardnerella vaginalis
3 reactions and 3 genes.
The model file names no subsystems; reactions are grouped by the subsystem or pathway that their identifiers have in BiGG, VMH, KEGG or MetaCyc, so a group may be only a fragment of its pathway.
Identifiers like gva:HMPREF0424_0440 are KEGG genes, often of other species, which seem to stand in for this genome's matching genes.

1. Glutamate Racemase (rxn00193_c), EC 5.1.1.3
   L-Glutamate ⇌ D-Glutamate  (cytosol)
   Genes: gva:HMPREF0424_0440

2. UDP-N-acetylmuramoyl-L-alanine:D-glutamate ligase(ADP-forming) (rxn02008_c), EC 6.3.2.9
   UDP-N-acetylmuramoyl-L-alanine + D-Glutamate + ATP → UDP-N-acetylmuramoyl-L-alanyl-D-glutamate + ADP + Phosphate + H+  (cytosol)
   Genes: gva:HMPREF0424_1103

3. UDP-N-acetylmuramate:L-alanine ligase (ADP-forming) (rxn02286_c), EC 6.3.2.8
   ATP + L-Alanine + UDP-MurNAc → ADP + Phosphate + H+ + UDP-N-acetylmuramoyl-L-alanine  (cytosol)
   Genes: gva:HMPREF0424_1100

Genes: gva:HMPREF0424_1103, gva:HMPREF0424_0440, gva:HMPREF0424_1100